Methanothermobacter_A_sp_ (MetabioinfomicsLab/Sanguineti_2025_code): seed.pwy286
Organism: an organism or community that the file does not name
13 reactions and 2 genes.

1. quinone reductase (rxn05747_c0), EC 1.6.5.3, 7.1.1.2
   H+ + NADH + Menaquinone 7 → NAD + mql7  (cytosol)
   Genes: mca_mca_bin_63425_contig_56926_465_1508 and mca_mca_bin_63425_contig_96780_4048_1436

2. NADH:ubiquinone oxidoreductase (rxn06108_c0), EC 1.6.5.3, 7.1.1.2
   H+ + NADH + Q → NAD + QH2  (cytosol)
   Genes: mca_mca_bin_63425_contig_56926_465_1508 and mca_mca_bin_63425_contig_96780_4048_1436

3. NADH dehydrogenase (ubiquinone-8 & 3 protons) (periplasm) (rxn08972_c0), EC 1.6.5.3, 7.1.1.2
   5 H+ [cytosol] + NADH [cytosol] + Ubiquinone-8 [cytosol] ⇌ NAD [cytosol] + 4 H+ [extracellular space] + Ubiquinol-8 [cytosol]
   Genes: mca_mca_bin_63425_contig_56926_465_1508 and mca_mca_bin_63425_contig_96780_4048_1436

4. dihydronicotinamide adenine dinucleotide-coenzyme Q reductase (rxn08975_c0), EC 1.6.5.3, 7.1.1.2
   H+ + NADH + Ubiquinone-8 → NAD + Ubiquinol-8  (cytosol)
   Genes: mca_mca_bin_63425_contig_56926_465_1508 and mca_mca_bin_63425_contig_96780_4048_1436

5. Complex I dehydrogenase (rxn09523_c0), EC 1.6.5.3, 7.1.1.2
   H+ + NADH + Ubiquinone-6 → NAD + Ubiquinol-6  (cytosol)
   Genes: mca_mca_bin_63425_contig_56926_465_1508 and mca_mca_bin_63425_contig_96780_4048_1436

6. NADH dehydrogenase (menaquinone-7 & 4 protons) (rxn13727_c0), EC 1.6.5.3, 7.1.1.2
   5 H+ [cytosol] + NADH [cytosol] + Menaquinone 7 [cytosol] → NAD [cytosol] + 4 H+ [extracellular space] + mql7 [cytosol]
   Genes: mca_mca_bin_63425_contig_56926_465_1508 and mca_mca_bin_63425_contig_96780_4048_1436

7. NADH dehydrogenase (methylmenaquinone-7 & 4 protons) (rxn13729_c0), EC 1.6.5.3, 7.1.1.2
   5 H+ [cytosol] + NADH [cytosol] + methylmenaquinone 7 [cytosol] ⇌ NAD [cytosol] + 4 H+ [extracellular space] + methymenaquinol 7 [cytosol]
   Genes: mca_mca_bin_63425_contig_56926_465_1508 and mca_mca_bin_63425_contig_96780_4048_1436

8. NADH dehydrogenase (menaquinone-8 & 0 protons) (rxn08971_c0), EC 1.6.5.3, 7.1.1.2
   H+ + NADH + Menaquinone 8 → NAD + Menaquinol 8  (cytosol)
   Genes: mca_mca_bin_63425_contig_56926_465_1508 and mca_mca_bin_63425_contig_96780_4048_1436

9. NADH dehydrogenase (menaquinone-8 & 3 protons) (periplasm) (rxn08973_c0), EC 1.6.5.3, 7.1.1.2
   NAD [cytosol] + 3 H+ [extracellular space] + Menaquinol 8 [cytosol] → 4 H+ [cytosol] + NADH [cytosol] + Menaquinone 8 [cytosol]
   Genes: mca_mca_bin_63425_contig_56926_465_1508 and mca_mca_bin_63425_contig_96780_4048_1436

10. NADH dehydrogenase (menaquinone-8 & 2 protons) (rxn10123_c0), EC 1.6.5.3, 7.1.1.2
   3 H+ [cytosol] + NADH [cytosol] + Menaquinone 8 [cytosol] → NAD [cytosol] + 2 H+ [extracellular space] + Menaquinol 8 [cytosol]
   Genes: mca_mca_bin_63425_contig_56926_465_1508 and mca_mca_bin_63425_contig_96780_4048_1436

11. NADH dehydrogenase (demethylmenaquinone-8 & 3 protons) (periplasm) (rxn08974_c0), EC 1.6.5.3, 7.1.1.2
   NAD [cytosol] + 3 H+ [extracellular space] + 2-Demethylmenaquinol 8 [cytosol] → 4 H+ [cytosol] + NADH [cytosol] + 2-Demethylmenaquinone 8 [cytosol]
   Genes: mca_mca_bin_63425_contig_56926_465_1508 and mca_mca_bin_63425_contig_96780_4048_1436

12. quinone reductase (rxn08976_c0), EC 1.6.5.3, 7.1.1.2
   H+ + NADH + 2-Demethylmenaquinone 8 → NAD + 2-Demethylmenaquinol 8  (cytosol)
   Genes: mca_mca_bin_63425_contig_56926_465_1508 and mca_mca_bin_63425_contig_96780_4048_1436

13. NADH dehydrogenase (demethylmenaquinone-8 & 2.8 protons) (rxn10124_c0), EC 1.6.5.3, 7.1.1.2
   3.8 H+ [cytosol] + NADH [cytosol] + 2-Demethylmenaquinone 8 [cytosol] → NAD [cytosol] + 2.8 H+ [extracellular space] + 2-Demethylmenaquinol 8 [cytosol]
   Genes: mca_mca_bin_63425_contig_56926_465_1508 and mca_mca_bin_63425_contig_96780_4048_1436